One subsystem of AGORA2 Streptococcus agalactiae MRI Z1 214, a genome-scale metabolic model of Streptococcus agalactiae MRI Z1 214, version 2.01: 32 reactions and 49 genes.

- Water + Salicin 6-phosphate -> 2-(Hydroxymethyl)phenol + D-Glucose 6-phosphate in the cytosol. 6-phospho-beta-glucosidase (EC 3.2.1.86), encoded by WP_000215677.1 or WP_000989488.1 or SAG0162_RS22070 or SAG0162_RS17570.
- D-Glucose 6-phosphate <-> beta-D-glucose 6-phosphate in the cytosol. alpha-D-Glucose 6-phosphate ketol-isomerase (EC 5.3.1.9), encoded by QOR44_RS02235 or SAG0162_RS16195.
- beta-D-glucose 6-phosphate <-> D-Fructose 6-phosphate in the cytosol. beta-D-Glucose 6-phosphate ketol-isomerase (EC 5.3.1.9), encoded by SAG0162_RS16195 or QOR44_RS02235.
- ATP + D-Fructose 6-phosphate -> ADP + D-Fructose 1,6-bisphosphate + proton in the cytosol. Phosphofructokinase (EC 2.7.1.11), encoded by 1154877.3.1578_22.peg.
- D-Fructose 1,6-bisphosphate <-> Dihydroxyacetone phosphate + Glyceraldehyde 3-phosphate in the cytosol. Fructose-Bisphosphate Aldolase (EC 4.1.2.13), encoded by 1154877.3.673_5.peg.
- Dihydroxyacetone phosphate <-> Glyceraldehyde 3-phosphate in the cytosol. Triose-Phosphate Isomerase (EC 5.3.1.1), encoded by 1154877.3.1807_45.peg.
- Glyceraldehyde 3-phosphate + Water + Nicotinamide adenine dinucleotide phosphate -> 3-Phospho-D-glycerate + 2 proton + Nicotinamide adenine dinucleotide phosphate - reduced in the cytosol. glyceraldehyde-3-phosphate dehydrogenase (NADP+) irreversible, encoded by SAG0162_RS17405.
- 3-Phospho-D-glycerate + ATP <-> 3-Phospho-D-glyceroyl phosphate + ADP in the cytosol. Phosphoglycerate Kinase (EC 2.7.2.3), encoded by 1154877.3.1036_30.peg.
- Glyceraldehyde 3-phosphate + Nicotinamide adenine dinucleotide + hydrogenphosphate <-> 3-Phospho-D-glyceroyl phosphate + proton + Nicotinamide adenine dinucleotide - reduced in the cytosol. Glyceraldehyde-3-Phosphate Dehydrogenase (EC 1.2.1.12, 1.2.1.59), encoded by 1154877.3.1038_11.peg.
- Glyceraldehyde 3-phosphate + Nicotinamide adenine dinucleotide phosphate + hydrogenphosphate <-> 3-Phospho-D-glyceroyl phosphate + proton + Nicotinamide adenine dinucleotide phosphate - reduced in the cytosol. D-Glyceraldehyde-3-phosphate:NADP+ oxidoreductase(phosphorylating) (EC 1.2.1.13, 1.2.1.59), encoded by 1154877.3.893_12.peg.
- D-Glycerate 2-phosphate <-> 3-Phospho-D-glycerate in the cytosol. Phosphoglycerate Mutase (EC 5.4.2.1, 5.4.2.11, 5.4.2.12), encoded by 1154877.3.1808_33.peg.
- D-Fructose 1,6-bisphosphate + Water -> D-Fructose 6-phosphate + hydrogenphosphate in the cytosol. Fructose-Bisphosphatase (EC 3.1.3.11), encoded by 1154877.3.2242_9.peg.
- D-Glucose 6-phosphate <-> D-Fructose 6-phosphate in the cytosol. Glucose-6-Phosphate Isomerase (EC 5.3.1.9), encoded by 1154877.3.654_27.peg.
- D-Glucose 1-phosphate <-> D-Glucose 6-phosphate in the cytosol. Phosphoglucomutase (EC 5.4.2.2, 5.4.2.5, 5.4.2.8), encoded by WP_000222544.1 or SAG0162_RS21225 or WP_001106854.1.
- Water + Salicin 6-phosphate -> 2-(Hydroxymethyl)phenol + beta-D-glucose 6-phosphate in the cytosol. Salicin 6 phosphate glucohydrolase (EC 3.2.1.86), encoded by (WP_000215677.1 or WP_000989488.1 or SAG0162_RS17570 or SAG0162_RS22070) or (WP_000215677.1 or WP_000989488.1 or SAG0162_RS22070 or SAG0162_RS17570).
- Arbutin 6-phosphate + Water -> D-Glucose 6-phosphate + Hydroquinone in the cytosol. Arbutin 6-phosphate glucohydrolase (EC 3.2.1.86), encoded by WP_000215677.1 or WP_000989488.1 or SAG0162_RS17570 or SAG0162_RS22070.
- Arbutin 6-phosphate + Water -> beta-D-glucose 6-phosphate + Hydroquinone in the cytosol. Arbutin 6-phosphate glucohydrolase (EC 3.2.1.86), encoded by (WP_000215677.1 or SAG0162_RS17570 or WP_000989488.1 or SAG0162_RS22070) or (WP_000215677.1 or SAG0162_RS17570 or WP_000989488.1 or SAG0162_RS22070).
- Acetate + ATP + Coenzyme A -> Acetyl-CoA + AMP + Diphosphate in the cytosol. Acetyl Coenzyme A Synthetase (EC 6.2.1.1), no gene assigned.
- S-Acetyldihydrolipoamide + Coenzyme A <-> Acetyl-CoA + dihydrolipoamide in the cytosol. pyruvate dehydrogenase (dihydrolipoamide) reversible (EC 2.3.1.12), encoded by SAG0162_RS18345.
- dihydrolipoamide + Nicotinamide adenine dinucleotide -> proton + lipoamide + Nicotinamide adenine dinucleotide - reduced in the cytosol. pyruvate dehydrogenase (dihydrolipoamide dehydrogenase) (EC 1.8.1.4), encoded by SAG0162_RS18340 or SAG0162_RS19770.
- Ethanol + Nicotinamide adenine dinucleotide <-> Acetaldehyde + proton + Nicotinamide adenine dinucleotide - reduced in the cytosol. alcohol dehydrogenase (ethanol) (EC 1.1.1.1, 1.1.1.71), encoded by (WP_001200714.1 or SAG0162_RS15810 or SAG0162_RS15815) or (SAG0162_RS15815 or SAG0162_RS15810 or WP_001200714.1).
- 6-Phospho-beta-D-glucosyl-(1,4)-D-glucose + Water -> D-Glucose 6-phosphate + D-glucose in the cytosol. 6-phospho-beta-glucosidase (EC 3.2.1.86), encoded by (SAG0162_RS22070 or WP_000989488.1 or SAG0162_RS17570 or WP_000215677.1) or (WP_000989488.1 or SAG0162_RS22070 or SAG0162_RS17570 or WP_000215677.1).
- beta D-glucose <-> D-glucose in the cytosol. aldose 1-epimerase (glucose), reversible (EC 5.1.3.3), encoded by SAG0162_RS23765 or QOR44_RS02455.
- ATP + D-glucose -> ADP + D-Glucose 6-phosphate + proton in the cytosol. Hexokinase (D-Glucose:ATP) (EC 2.7.1.1, 2.7.1.2), encoded by QOR44_RS02610 or SAG0162_RS23915.
- D-Glycerate 2-phosphate <-> Water + Phosphoenolpyruvate in the cytosol. Enolase (EC 4.2.1.11), encoded by 1154877.3.501_3.peg.
- ADP + proton + Phosphoenolpyruvate -> ATP + Pyruvate in the cytosol. Pyruvate Kinase (EC 2.7.1.40), encoded by 1154877.3.1579_36.peg.
- L-lactate + Nicotinamide adenine dinucleotide <-> proton + Nicotinamide adenine dinucleotide - reduced + Pyruvate in the cytosol. L-Lactate Dehydrogenase (EC 1.1.1.27), encoded by (SAG0162_RS16300 or WP_000197060.1 or QOR44_RS04470 or SAG0162_RS20910) or (SAG0162_RS16300 or SAG0162_RS20910 or WP_000197060.1 or QOR44_RS04470).
- ATP + hydrogenphosphate + Pyruvate -> AMP + proton + Phosphoenolpyruvate + Diphosphate in the cytosol. Pyruvate,phosphate dikinase. (EC 2.7.9.1), encoded by SAG0162_RS19835 or WP_000448255.1.
- ATP + D-Fructose 1-phosphate -> ADP + D-Fructose 1,6-bisphosphate + proton in the cytosol. fructose-1-phosphate kinase (EC 2.7.1.56), encoded by (WP_000604234.1 or SAG0162_RS15535 or SAG0162_RS15570) and (SAG0162_RS13855 or SAG0162_RS15570 or WP_017771100.1 or WP_000640761.1).
- ATP + D-Glucose 1-phosphate + proton -> ADP alpha-D-glucoside(2-) + Diphosphate in the cytosol. glucose-1-phosphate adenylyltransferase (EC 2.7.7.27), encoded by SAG0162_RS18470 and (SAG0162_RS18475 or QOR44_RS04090).
- ATP + beta D-glucose -> ADP + beta-D-glucose 6-phosphate + proton in the cytosol. ATPD-glucose 6-phosphotransferase (EC 2.7.1.1), encoded by QOR44_RS02610 or SAG0162_RS23915.
- ATP + D-Tagatose 6-phosphate -> ADP + proton + D-Tagatose 1,6-biphosphate in the cytosol. Phosphofructokinase (EC 2.7.1.11), encoded by ((WP_000640761.1 or WP_017771100.1 or SAG0162_RS15570 or SAG0162_RS13855) and (WP_000604234.1 or SAG0162_RS15535 or SAG0162_RS15570)) or SAG0162_RS20825 or SAG0162_RS19330 or WP_000688177.1.

Subsystem: Glycolysis/gluconeogenesis